KBase model GCF_000022525.1: Folate biosynthesis
Organism: Neorickettsia risticii str. Illinois
11 reactions and 5 genes.
The model file names no subsystems; reactions are grouped by the subsystem or pathway that their identifiers have in BiGG, VMH, KEGG or MetaCyc, so a group may be only a fragment of its pathway.

1. GTP 8,9-hydrolase, EC 3.5.4.16
   H2O + GTP => Formamidopyrimidine nucleoside triphosphate  (cytosol)
   Genes: NRI_RS02460
   KEGG R00428

2. formamidopyrimidine nucleoside triphosphate amidohydrolase, EC 3.5.4.16
   H2O + Formamidopyrimidine nucleoside triphosphate <=> Formate + H+ + 2,5-Diaminopyrimidine nucleoside triphosphate  (cytosol)
   Genes: NRI_RS02460
   KEGG R05046

3. 2,5-Diaminopyrimidine nucleoside triphosphate mutase, EC 3.5.4.16
   2,5-Diaminopyrimidine nucleoside triphosphate <=> 2,5-Diamino-6-(5'-triphosphoryl-3',4'-trihydroxy-2'-oxopentyl)- amino-4-oxopyrimidine  (cytosol)
   Genes: NRI_RS02460
   KEGG R05048

4. 2-Amino-4-hydroxy-6-(erythro-1,2,3-trihydroxypropyl) dihydropteridine triphosphate hydrolase, EC 3.5.4.16
   2,5-Diamino-6-(5'-triphosphoryl-3',4'-trihydroxy-2'-oxopentyl)- amino-4-oxopyrimidine => H2O + 7,8-Dihydroneopterin 3'-triphosphate  (cytosol)
   Genes: NRI_RS02460
   KEGG R04639

5. 2-Amino-4-hydroxy-6-(erythro-1,2,3-trihydroxypropyl) dihydropteridine triphosphate phosphohydrolase (alkaline optimum), EC 3.1.3.1
   3 H2O + 7,8-Dihydroneopterin 3'-triphosphate => 3 Phosphate + 3 H+ + Dihydroneopterin  (cytosol)
   KEGG R04620

6. 2-amino-4-hydroxy-6-(D-erythro-1,2,3-trihydroxypropyl)-7,8-dihydropteridine glycolaldehyde-lyase, EC 4.1.2.25
   Dihydroneopterin <=> Glycolaldehyde + 6-hydroxymethyl dihydropterin  (cytosol)
   Genes: NRI_RS02075
   KEGG R03504

7. ATP:2-amino-4-hydroxy-6-hydroxymethyl-7,8-dihydropteridine 6'-pyrophosphotransferase, EC 2.7.6.3
   ATP + 6-hydroxymethyl dihydropterin <=> AMP + H+ + 2-Amino-4-hydroxy-6-hydroxymethyl-7-8-dihydropteridinediphosphate  (cytosol)
   Genes: NRI_RS02010
   KEGG R03503

8. 2-amino-4-hydroxy-6-hydroxymethyl-7,8-dihydropteridine-diphosphate:4-aminobenzoate 2-amino-4-hydroxydihydropteridine-6-methenyltransferase, EC 2.5.1.15
   ABEE + 2-Amino-4-hydroxy-6-hydroxymethyl-7-8-dihydropteridinediphosphate => PPi + H+ + Dihydropteroate  (cytosol)
   Genes: NRI_RS02005
   KEGG R03067

9. 2-amino-4-hydroxy-6-hydroxymethyl-7,8-dihydropteridine:4-aminobenzoate 2-amino-4-hydroxydihydropteridine-6-methenyltransferase, EC 2.5.1.15
   ABEE + 6-hydroxymethyl dihydropterin <=> H2O + Dihydropteroate  (cytosol)
   Genes: NRI_RS02005
   KEGG R03066

10. 7,8-dihydropteroate:L-glutamate ligase (ADP-forming), EC 6.3.2.12, 6.3.2.17
   ATP + L-Glutamate + Dihydropteroate => ADP + Phosphate + H+ + Dihydrofolate  (cytosol)
   Genes: NRI_RS02995
   KEGG R02237

11. Tetrahydrofolate:L-glutamate gamma-ligase (ADP-forming), EC 6.3.2.17
   ATP + L-Glutamate + Tetrahydrofolate => ADP + Phosphate + H+ + THF-L-glutamate  (cytosol)
   Genes: NRI_RS02995
   KEGG R00942